Glycine, serine and threonine metabolism in an organism or community that the file does not name
Subsystem of HOT1A3_2OrMore_nogap_model_SEED_model (wosnat/HOT1A3-model), a genome-scale metabolic model of an organism or community that the file does not name. It holds 25 reactions and 29 genes.
The model file names no subsystems; reactions are grouped by the subsystem or pathway that their identifiers have in BiGG, VMH, KEGG or MetaCyc, so a group may be only a fragment of its pathway.

1. ATP:L-aspartate 4-phosphotransferase, EC 2.7.2.4
   ATP + L-Aspartate <=> ADP + 4-Phospho-L-aspartate  (cytosol_0)
   Genes: ACZ81_RS15065 or ACZ81_RS03465

2. L-Aspartate-4-semialdehyde:NADP+ oxidoreductase (phosphorylating), EC 1.2.1.11
   NADPH + H+ + 4-Phospho-L-aspartate => NADP + Phosphate + L-Aspartate4-semialdehyde  (cytosol_0)
   Genes: ACZ81_RS12305 or ACZ81_RS06525

3. L-Homoserine:NAD+ oxidoreductase, EC 1.1.1.3
   NAD + L-Homoserine <=> NADH + H+ + L-Aspartate4-semialdehyde  (cytosol_0)
   Genes: ACZ81_RS15065

4. L-Homoserine:NADP+ oxidoreductase, EC 1.1.1.3
   NADP + L-Homoserine <=> NADPH + H+ + L-Aspartate4-semialdehyde  (cytosol_0)
   Genes: ACZ81_RS15065

5. D-Glycerate:NADP+ 2-oxidoreductase, EC 1.1.1.79, 1.1.1.81
   NADP + Glycerate <=> NADPH + H+ + Hydroxypyruvate  (cytosol_0)
   Genes: ACZ81_RS15450

6. L-Serine:pyruvate aminotransferase, EC 2.6.1.51
   Pyruvate + L-Serine <=> L-Alanine + Hydroxypyruvate  (cytosol_0)
   Genes: ACZ81_RS10180

7. D Glycerate NAD plus 2 oxidoreductase, EC 1.1.1.26, 1.1.1.29, 1.1.1.81
   NAD + Glycerate <=> NADH + H+ + Hydroxypyruvate  (cytosol_0)
   Genes: ACZ81_RS19665 or ACZ81_RS15450

8. ATP:L-homoserine O-phosphotransferase, EC 2.7.1.39
   ATP + L-Homoserine => ADP + H+ + O-Phospho-L-homoserine  (cytosol_0)
   Genes: ACZ81_RS15060

9. O phospho L homoserine phosphate lyase adding waterL threonine forming, EC 4.2.3.1, 4.2.99.2
   H2O + O-Phospho-L-homoserine => Phosphate + L-Threonine  (cytosol_0)
   Genes: ACZ81_RS15055

10. L threonine ammonia lyase 2 oxobutanoate forming, EC 4.3.1.19
   L-Threonine => NH3 + 2-Oxobutyrate  (cytosol_0)
   Genes: ACZ81_RS16490 or ACZ81_RS19595

11. L-Threonine:NAD+ oxidoreductase, EC 1.1.1.103
   NAD + L-Threonine <=> NADH + H+ + L-2-Amino-acetoacetate  (cytosol_0)
   Genes: ACZ81_RS00315

12. O phospho L serine phosphohydrolase, EC 3.1.3.3
   H2O + phosphoserine => Phosphate + L-Serine  (cytosol_0)
   Genes: ACZ81_RS13080

13. L-serine ammonia-lyase, EC 4.2.1.13, 4.3.1.17, 4.3.1.19
   L-Serine => NH3 + Pyruvate  (cytosol_0)
   Genes: ACZ81_RS10115 or ACZ81_RS19595 or ACZ81_RS16490

14. 5,10-Methylenetetrahydrofolate:glycine hydroxymethyltransferase, EC 2.1.2.1
   H2O + Glycine + 5-10-Methylenetetrahydrofolate <=> L-Serine + Tetrahydrofolate  (cytosol_0)
   Genes: ACZ81_RS13050 or ACZ81_RS02475

15. L serine hydro lyase adding 1 C indol 3 ylglycerol 3 phosphate L tryptophan and glyceraldehyde 3 phosphate forming, EC 4.2.1.20
   L-Serine + Indoleglycerol phosphate => H2O + L-Tryptophan + Glyceraldehyde3-phosphate  (cytosol_0)
   Genes: ACZ81_RS06890 or ACZ81_RS06895

16. S aminomethyldihydrolipoylprotein 6S tetrahydrofolate aminomethyltransferase ammonia forming, EC 2.1.2.10
   Tetrahydrofolate + S-Aminomethyldihydrolipoylprotein => NH3 + 5-10-Methylenetetrahydrofolate + Dihydrolipolprotein  (cytosol_0)
   Genes: ACZ81_RS14470

17. dihydrolipoylprotein:NAD+ oxidoreductase, EC 1.8.1.4
   NAD + Dihydrolipolprotein <=> NADH + H+ + Lipoylprotein  (cytosol_0)
   Genes: ACZ81_RS14645

18. glycine lipoylprotein oxidoreductase decarboxylating and acceptor aminomethylating, EC 1.4.4.2
   Glycine + H+ + Lipoylprotein => CO2 + S-Aminomethyldihydrolipoylprotein  (cytosol_0)
   Genes: ACZ81_RS14460

19. rxn12191, EC 1.1.1.-, 1.1.1.1
   NADP + Choline <=> NADPH + H+ + Betaine aldehyde  (cytosol_0)
   Genes: ACZ81_RS15785 or ACZ81_RS02770

20. p-cumic alcohol:NAD+ oxidoreductase, EC 1.2.1.8
   H2O + NAD + Betaine aldehyde => NADH + 2 H+ + BET  (cytosol_0)
   Genes: ACZ81_RS14055

21. p-Cumic alcohol:NADP+ oxidoreductase, EC 1.2.1.8
   H2O + NADP + Betaine aldehyde => NADPH + 2 H+ + BET  (cytosol_0)
   Genes: ACZ81_RS14055

22. choline dehydrogenase, EC 1.1.1.1
   NAD + Choline <=> NADH + H+ + Betaine aldehyde  (cytosol_0)
   Genes: ACZ81_RS07000 or ACZ81_RS15785 or ACZ81_RS02770 or ACZ81_RS14060

23. 3-Phospho-D-glycerate:NAD+ 2-oxidoreductase, EC 1.1.1.95
   NAD + 3-Phosphoglycerate <=> NADH + H+ + 3-Phosphonooxypyruvate  (cytosol_0)
   Genes: ACZ81_RS15450 or ACZ81_RS14595

24. 3-Phosphoserine:2-oxoglutarate aminotransferase, EC 2.6.1.52
   2-Oxoglutarate + phosphoserine <=> L-Glutamate + 3-Phosphonooxypyruvate  (cytosol_0)
   Genes: ACZ81_RS10685

25. Acetyl CoA glycine C acetyltransferase, EC 2.3.1.29
   Acetyl-CoA + Glycine => CoA + L-2-Amino-acetoacetate  (cytosol_0)
   Genes: ACZ81_RS00310